One subsystem of Yoonia_vestfoldensis (zimmermann-kogadeeva-group/Practical_Metabolic_modelling), a genome-scale metabolic model of Yoonia vestfoldensis: 11 reactions and 10 genes.
The model file names no subsystems; reactions are grouped by the subsystem or pathway that their identifiers have in BiGG, VMH, KEGG or MetaCyc, so a group may be only a fragment of its pathway.

1. Aldehyde dehydrogenase  propanal  NAD
   H2O + NAD+ + Propanal => 2 H+ + NADH + Propionate (n-C3:0)  (cytosol)
   Genes: 314232_SAMN02436109_GCA_000152785_01945

2. Aldehyde dehydrogenase  aminoacetaldehyde  NAD
   Aminoacetaldehyde C2H5NO + H2O + NAD+ => Glycine + 2 H+ + NADH  (cytosol)
   Genes: 314232_SAMN02436109_GCA_000152785_01945

3. Aldehyde dehydrogenase  pentanal  NAD, EC 1.2.1.19, 1.2.1.24, 1.2.1.3
   H2O + NAD+ + Pentanal => 2 H+ + NADH + Pentanoate  (cytosol)
   Genes: 314232_SAMN02436109_GCA_000152785_01945

4. Aldehyde dehydrogenase  hexanal  NAD, EC 1.2.1.3, 1.2.1.36, 1.2.1.48, 1.2.1.5
   H2O + Hexanal + NAD+ => 2 H+ + Hexanoate (n-C6:0) + NADH  (cytosol)
   Genes: 314232_SAMN02436109_GCA_000152785_01945

5. Beta glucosidase  cellobiose, EC 3.2.1.21, 3.2.1.74
   Cellobiose + H2O => 2 D-Glucose  (extracellular space)
   Genes: 314232_SAMN02436109_GCA_000152785_00643

6. FORAMD, EC 3.5.1.49
   Formamide + H2O => Formate + Ammonium  (cytosol)
   Genes: 314232_SAMN02436109_GCA_000152785_02660

7. Glucarate dehydratase, EC 4.2.1.40
   D-Glucarate => 5 Dehydro 4 deoxy D glucarate + H2O  (cytosol)

8. 5 dehydro 4 deoxyglucarate aldolase, EC 4.1.2.20
   5 Dehydro 4 deoxy D glucarate => 2 Hydroxy 3 oxopropanoate + Pyruvate  (cytosol)

9. 2 hydroxy 3 oxopropionate reductase  NAD, EC 1.1.1.60
   (R)-Glycerate + NAD+ <=> 2 Hydroxy 3 oxopropanoate + H+ + NADH  (cytosol)
   Genes: 314232_SAMN02436109_GCA_000152785_01769

10. Inositol catabolic reactions  lumped
   2-Inosose + ATP => ADP + Dihydroxyacetone phosphate + 2 H+ + Malonate semialdehyde  (cytosol)
   Genes: 314232_SAMN02436109_GCA_000152785_00459 and 314232_SAMN02436109_GCA_000152785_00460 and 314232_SAMN02436109_GCA_000152785_01718 and 314232_SAMN02436109_GCA_000152785_01719 and 314232_SAMN02436109_GCA_000152785_01720

11. Maltodextrin glucosidase  dextrin
   Dextrin + 2 H2O => 2 D-Glucose  (cytosol)
   Genes: 314232_SAMN02436109_GCA_000152785_00648

Subsystem: Carbohydrates and related molecules